AGORA2 Enterococcus faecalis 7430275 3: Fructose and mannose metabolism
Organism: Enterococcus faecalis 7430275 3
11 reactions and 10 genes.

- D-Fructose 1-phosphate <-> Dihydroxyacetone phosphate + D-Glyceraldehyde in the cytosol. D-Fructose 1-Phosphate D-Glyceraldehyde-3-Phosphate-Lyase (EC 4.1.2.13), encoded by QA5_RS10155.
- L-Rhamnulose 1-phosphate <-> Dihydroxyacetone phosphate + (S)-lactaldehyde in the cytosol. Rhamnulose-1-phosphate aldolase (EC 4.1.2.19), encoded by QA5_RS13875.
- ATP + D-Mannose -> ADP + H+ + D-Mannose 6-phosphate in the cytosol. Hexokinase (D-Mannose:ATP) (EC 2.7.1.1, 2.7.1.7), no gene assigned.
- D-Mannose 6-phosphate <-> D-Fructose 6-phosphate in the cytosol. Mannose-6-Phosphate Isomerase (EC 5.3.1.8), encoded by QA5_RS04510.
- D-Mannitol 1-phosphate + NAD+ <-> D-Fructose 6-phosphate + H+ + NADH in the cytosol. mannitol-1-phosphate 5-dehydrogenase (EC 1.1.1.17), encoded by QA5_RS13980.
- NAD+ + D-Sorbitol 6-phosphate <-> D-Fructose 6-phosphate + H+ + NADH in the cytosol. sorbitol-6-phosphate dehydrogenase (EC 1.1.1.140), encoded by QA5_RS17315.
- D-Mannose 1-phosphate <-> D-Mannose 6-phosphate in the cytosol. Phosphomannomutase (EC 5.4.2.8), encoded by QA5_RS05120.
- L-Rhamnose <-> L-Rhamnulose in the cytosol. L-rhamnose isomerase (EC 5.3.1.14), encoded by QA5_RS13880.
- ATP + L-Rhamnulose -> ADP + H+ + L-Rhamnulose 1-phosphate in the cytosol. rhamnulokinase (EC 2.7.1.5), encoded by QA5_RS13885.
- D-glucose <-> D-Fructose in the cytosol. xylose isomerase (EC 5.3.1.5), encoded by QA5_RS13250.
- ATP + D-Fructose -> ADP + D-Fructose 6-phosphate + H+ in the cytosol. Hexokinase (D-Fructose:ATP) (EC 2.7.1.1, 2.7.1.4), encoded by QA5_RS10100.